# Cardiolipin Biosynthesis CL(10:0/15:0/i-18:0/20:0) (SMP0178073, PW179765)

Organism: Homo sapiens
Category: Metabolic

## Summary
Cardiolipin (CL) is an important component of the inner mitochondrial membrane where it constitutes about 20% of the total lipid composition. It is essential for the optimal function of numerous enzymes that are involved in mitochondrial energy metabolism (Wikipedia). Cardiolipin biosynthesis occurs mainly in the mitochondria, but there also exists an alternative synthesis route for CDP-diacylglycerol that takes place in the endoplasmic reticulum. This second route may supplement this pathway. All membrane-localized enzymes are coloured dark green in the image. First, dihydroxyacetone phosphate (or glycerone phosphate) from glycolysis is used by the cytosolic enzyme glycerol-3-phosphate dehydrogenase [NAD(+)] to synthesize sn-glycerol 3-phosphate. Second, the mitochondrial outer membrane enzyme glycerol-3-phosphate acyltransferase esterifies an acyl-group to the sn-1 position of sn-glycerol 3-phosphate to form 1-acyl-sn-glycerol 3-phosphate (lysophosphatidic acid or LPA). Third, the enzyme 1-acyl-sn-glycerol-3-phosphate acyltransferase converts LPA into phosphatidic acid (PA or 1,2-diacyl-sn-glycerol 3-phosphate) by esterifying an acyl-group to the sn-2 position of the glycerol backbone. PA is then transferred to the inner mitochondrial membrane to continue cardiolipin synthesis. Fourth, magnesium-dependent phosphatidate cytidylyltransferase catalyzes the conversion of PA into CDP-diacylglycerol. Fifth, CDP-diacylglycerol--glycerol-3-phosphate 3-phosphatidyltransferase synthesizes phosphatidylglycerophosphate (PGP). Sixth, phosphatidylglycerophosphatase and protein-tyrosine phosphatase dephosphorylates PGP to form phosphatidylglycerol (PG). Last, cardiolipin synthase catalyzes the synthesis of cardiolipin by transferring a phosphatidyl group from a second CDP-diacylglycerol to PG. It requires a divalent metal cation cofactor.

## Reactions among these elements
1. Dihydroxyacetone phosphate + NADH => Glycerol 3-phosphate + NAD; catalysed by Glycerol-3-phosphate dehydrogenase [NAD(+)], cytoplasmic (GPD1)
2. Decanoyl-CoA + Glycerol 3-phosphate => Coenzyme A + LysoPA(10:0/0:0); catalysed by Glycerol-3-phosphate acyltransferase (GPAM), glycerol-3-phosphate acyltransferase
3. LysoPA(10:0/0:0) + Pentadecanoyl-CoA => Coenzyme A + PA(10:0/15:0); catalysed by 1-Acyl-sn-glycerol-3-phosphate acyltransferase epsilon

## Proteins
Glycerol-3-phosphate dehydrogenase [NAD(+)], cytoplasmic (GPD1, P21695); 1-Acyl-sn-glycerol-3-phosphate acyltransferase epsilon (AGPAT5, Q9NUQ2); Phosphatidate cytidylyltransferase 2 (CDS2, O95674); CDP-diacylglycerol--glycerol-3-phosphate 3-phosphatidyltransferase, mitochondrial (PGS1, Q32NB8); Phosphatidylglycerophosphatase and protein-tyrosine phosphatase 1 (PTPMT1, Q8WUK0); Glycerol-3-phosphate acyltransferase

## Genes in the diagram
GPAM

## Metabolites
CDP-DG(10:0/15:0); Coenzyme A; Cytidine monophosphate; Cytidine triphosphate; Decanoyl-CoA; Dihydroxyacetone phosphate; Glycerol 3-phosphate; Hydrogen Ion; LysoPA(10:0/0:0); NAD; NADH; PA(10:0/15:0); Pentadecanoyl-CoA; PG(16:0/16:0); PGP(10:0/15:0); Phosphate; Pyrophosphate; Water

## References
PMID 16678169, PMID 21173190, PMID 22409430, PMID 18238778, PMID 16460752, PMID 24549054, PMID 7772607, PMID 14702039, PMID 17974005